Biosynthesis of nucleotide sugars - Escherichia coli LF82
KEGG pathway elf01250
Organism: Escherichia coli LF82 (Prokaryotes > Bacteria > Enterobacteria > Escherichia)
Genes are placed on KEGG's reference pathway by orthology. The organism may not use every step.
Class: Pathway map

UDP-MurNAc biosynthesis, Fru-6P => UDP-MurNAc (module M00995, complete in this genome)
(1) D-Fructose 6-phosphate => D-Glucosamine 6-phosphate. L-Glutamine + D-Fructose 6-phosphate <=> L-Glutamate + D-Glucosamine 6-phosphate (R00768, EC 2.6.1.16). Catalysed by glutamine---fructose-6-phosphate transaminase (isomerizing): glmS (LF82_0844).
(2) D-Glucosamine 6-phosphate => alpha-D-Glucosamine 1-phosphate. alpha-D-Glucosamine 1-phosphate <=> D-Glucosamine 6-phosphate (R02060, EC 5.4.2.10). Catalysed by phosphoglucosamine mutase: glmM (LF82_0843).
(3) alpha-D-Glucosamine 1-phosphate => N-Acetyl-alpha-D-glucosamine 1-phosphate. Acetyl-CoA + alpha-D-Glucosamine 1-phosphate <=> CoA + N-Acetyl-alpha-D-glucosamine 1-phosphate (R05332, EC 2.3.1.157). Catalysed by bifunctional UDP-N-acetylglucosamine pyrophosphorylase / glucosamine-1-phosphate N-acetyltransferase: glmU (LF82_0845).
(4) N-Acetyl-alpha-D-glucosamine 1-phosphate => UDP-N-acetyl-alpha-D-glucosamine. UTP + N-Acetyl-alpha-D-glucosamine 1-phosphate <=> Diphosphate + UDP-N-acetyl-alpha-D-glucosamine (R00416, EC 2.7.7.23). Catalysed by bifunctional UDP-N-acetylglucosamine pyrophosphorylase / glucosamine-1-phosphate N-acetyltransferase: glmU.
(5) UDP-N-acetyl-alpha-D-glucosamine => UDP-N-acetyl-3-(1-carboxyvinyl)-D-glucosamine. Phosphoenolpyruvate + UDP-N-acetyl-alpha-D-glucosamine <=> UDP-N-acetyl-3-(1-carboxyvinyl)-D-glucosamine + Orthophosphate (R00660, EC 2.5.1.7). Catalysed by UDP-N-acetylglucosamine 1-carboxyvinyltransferase: murA (LF82_1415).
(6) UDP-N-acetyl-3-(1-carboxyvinyl)-D-glucosamine => UDP-N-acetylmuramate. UDP-N-acetylmuramate + NAD+ <=> UDP-N-acetyl-3-(1-carboxyvinyl)-D-glucosamine + NADH + H+ (R03191, EC 1.3.1.98). Catalysed by UDP-N-acetylmuramate dehydrogenase: murB (LF82_1416). Alternatively: UDP-N-acetylmuramate + NADP+ <=> UDP-N-acetyl-3-(1-carboxyvinyl)-D-glucosamine + NADPH + H+ (R03192, EC 1.3.1.98). Catalysed by UDP-N-acetylmuramate dehydrogenase: murB.

ADP-LDmanHep biosynthesis, sedoheptulose-7P => ADP-LDmanHep (module M00064, complete in this genome)
(1) Sedoheptulose 7-phosphate <=> D-glycero-beta-D-manno-Heptose 7-phosphate (R05645, EC 5.3.1.28). Catalysed by D-sedoheptulose 7-phosphate isomerase: lpcA (LF82_1217).
(2) D-glycero-beta-D-manno-Heptose 7-phosphate => D-glycero-beta-D-manno-Heptose 1,7-bisphosphate. ATP + D-glycero-beta-D-manno-Heptose 7-phosphate <=> ADP + D-glycero-beta-D-manno-Heptose 1,7-bisphosphate (R05646, EC 2.7.1.167). Catalysed by D-beta-D-heptose 7-phosphate kinase / D-beta-D-heptose 1-phosphate adenosyltransferase: rfae (LF82_1849).
(3) D-glycero-beta-D-manno-Heptose 1,7-bisphosphate => D-glycero-beta-D-manno-Heptose 1-phosphate. D-glycero-beta-D-manno-Heptose 1,7-bisphosphate + H2O <=> D-glycero-beta-D-manno-Heptose 1-phosphate + Orthophosphate (R05647, EC 3.1.3.82). Catalysed by D-glycero-D-manno-heptose 1,7-bisphosphate phosphatase: gmhB (LF82_0901).
(4) D-glycero-beta-D-manno-Heptose 1-phosphate => ADP-D-glycero-beta-D-manno-heptose. ATP + D-glycero-beta-D-manno-Heptose 1-phosphate <=> Diphosphate + ADP-D-glycero-beta-D-manno-heptose (R05644, EC 2.7.7.70). Catalysed by D-beta-D-heptose 7-phosphate kinase / D-beta-D-heptose 1-phosphate adenosyltransferase: rfae.
(5) ADP-D-glycero-beta-D-manno-heptose <=> ADP-L-glycero-beta-D-manno-heptose (R05176, EC 5.1.3.20). Catalysed by ADP-L-glycero-D-manno-heptose 6-epimerase: rfad (LF82_1848).

CMP-KDO biosynthesis, ribulose-5P => CMP-KDO (module M00063, complete in this genome)
(1) D-Ribulose 5-phosphate => D-Arabinose 5-phosphate. D-Arabinose 5-phosphate <=> D-Ribulose 5-phosphate (R01530, EC 5.3.1.13). Catalysed by arabinose-5-phosphate isomerase: kdsD (LF82_1153), LF82_448, LF82_461.
(2) D-Arabinose 5-phosphate => 3-Deoxy-D-manno-octulosonate 8-phosphate. 3-Deoxy-D-manno-octulosonate 8-phosphate + Orthophosphate <=> Phosphoenolpyruvate + D-Arabinose 5-phosphate + H2O (R03254, EC 2.5.1.55). Catalysed by 2-dehydro-3-deoxyphosphooctonate aldolase (KDO 8-P synthase): kdsA (LF82_1150).
(3) 3-Deoxy-D-manno-octulosonate 8-phosphate => 3-Deoxy-D-manno-octulosonate. 3-Deoxy-D-manno-octulosonate 8-phosphate + H2O <=> 3-Deoxy-D-manno-octulosonate + Orthophosphate (R03350, EC 3.1.3.45). Catalysed by 3-deoxy-D-manno-octulosonate 8-phosphate phosphatase (KDO 8-P phosphatase): kdsC (LF82_1152).
(4) 3-Deoxy-D-manno-octulosonate => CMP-3-deoxy-D-manno-octulosonate. CTP + 3-Deoxy-D-manno-octulosonate <=> Diphosphate + CMP-3-deoxy-D-manno-octulosonate (R03351, EC 2.7.7.38). Catalysed by 3-deoxy-manno-octulosonate cytidylyltransferase (CMP-KDO synthetase): kdsB (LF82_1151), LF82_464.

Und-P-alpha-L-Ara4N biosynthesis, UDP-Glc => UDP-L-Ara4FN => Und-P-alpha-L-Ara4N (module M00761, complete in this genome)
(1) UDP-glucose => UDP-glucuronate. UDP-glucose + H2O + 2 NAD+ <=> UDP-glucuronate + 2 NADH + 2 H+ (R00286, EC 1.1.1.22). Catalysed by UDPglucose 6-dehydrogenase: ugd (LF82_2358).
(2) UDP-glucuronate => UDP-L-Ara4O. UDP-glucuronate + NAD+ <=> UDP-L-Ara4O + CO2 + NADH + H+ (R07658, EC 1.1.1.305). Catalysed by UDP-4-amino-4-deoxy-L-arabinose formyltransferase / UDP-glucuronic acid dehydrogenase (UDP-4-keto-hexauronic acid decarboxylating): arnA (LF82_0136).
(3) UDP-L-Ara4O => UDP-L-Ara4N. UDP-L-Ara4O + L-Glutamate <=> UDP-L-Ara4N + 2-Oxoglutarate (R07659, EC 2.6.1.87). Catalysed by UDP-4-amino-4-deoxy-L-arabinose-oxoglutarate aminotransferase: arnB (LF82_0137).
(4) UDP-L-Ara4N => UDP-L-Ara4FN. 10-Formyltetrahydrofolate + UDP-L-Ara4N <=> Tetrahydrofolate + UDP-L-Ara4FN (R07660, EC 2.1.2.13). Catalysed by UDP-4-amino-4-deoxy-L-arabinose formyltransferase / UDP-glucuronic acid dehydrogenase (UDP-4-keto-hexauronic acid decarboxylating): arnA.
(5) UDP-L-Ara4FN => Undecaprenyl phosphate alpha-L-Ara4FN. UDP-L-Ara4FN + di-trans,poly-cis-Undecaprenyl phosphate <=> Undecaprenyl phosphate alpha-L-Ara4FN + UDP (R07661, EC 2.4.2.53). Catalysed by undecaprenyl-phosphate 4-deoxy-4-formamido-L-arabinose transferase: arnC (LF82_0138).
(6) Undecaprenyl phosphate alpha-L-Ara4FN => Undecaprenyl phosphate alpha-L-Ara4N. Undecaprenyl phosphate alpha-L-Ara4FN + H2O <=> Undecaprenyl phosphate alpha-L-Ara4N + Formate (R07662, EC 3.5.1.-). Catalysed by undecaprenyl phosphate-alpha-L-ara4FN deformylase: yfbH (LF82_3048).

dTDP-D-Fuc4NAc biosynthesis, Glc-1P => dTDP-D-Fuc4NAc (module M01025, complete in this genome)
(1) D-Glucose 1-phosphate => dTDP-glucose. dTTP + D-Glucose 1-phosphate <=> Diphosphate + dTDP-glucose (R02328, EC 2.7.7.24). Catalysed by glucose-1-phosphate thymidylyltransferase: rffH (LF82_1861).
(2) dTDP-glucose => dTDP-4-oxo-6-deoxy-D-glucose. dTDP-glucose <=> dTDP-4-oxo-6-deoxy-D-glucose + H2O (R06513, EC 4.2.1.46). Catalysed by dTDP-glucose 4,6-dehydratase: rffG (LF82_1860).
(3) dTDP-4-oxo-6-deoxy-D-glucose => dTDP-4-amino-4,6-dideoxy-D-galactose. dTDP-4-amino-4,6-dideoxy-D-galactose + 2-Oxoglutarate <=> dTDP-4-oxo-6-deoxy-D-glucose + L-Glutamate (R04438, EC 2.6.1.59). Catalysed by dTDP-4-amino-4,6-dideoxygalactose transaminase: rffA (LF82_1856).
(4) dTDP-4-amino-4,6-dideoxy-D-galactose => dTDP-4-acetamido-4,6-dideoxy-alpha-D-galactose. Acetyl-CoA + dTDP-4-amino-4,6-dideoxy-D-galactose <=> CoA + dTDP-4-acetamido-4,6-dideoxy-alpha-D-galactose (R10142, EC 2.3.1.210). Catalysed by dTDP-4-amino-4,6-dideoxy-D-galactose acyltransferase: rffC (LF82_1857).

UDP-Glc biosynthesis, Glc => UDP-Glc (module M00549, complete in this genome)
(1) alpha-D-Glucose => alpha-D-Glucose 6-phosphate. ATP + alpha-D-Glucose <=> ADP + alpha-D-Glucose 6-phosphate (R01786, EC 2.7.1.2). Catalysed by glucokinase: glk (LF82_0842).
(2) alpha-D-Glucose 6-phosphate => D-Glucose 1-phosphate. D-Glucose 1-phosphate <=> alpha-D-Glucose 6-phosphate (R00959, EC 5.4.2.2). Catalysed by phosphoglucomutase: pgm (LF82_1632).
(3) D-Glucose 1-phosphate => UDP-glucose. UTP + D-Glucose 1-phosphate <=> Diphosphate + UDP-glucose (R00289, EC 2.7.7.9). Catalysed by UTP--glucose-1-phosphate uridylyltransferase: galF (LF82_0793), galU (LF82_0800).

GDP-Man biosynthesis, Fru-6P => GDP-Man (module M01000, complete in this genome)
(1) D-Fructose 6-phosphate <=> D-Mannose 6-phosphate. D-Mannose 6-phosphate <=> D-Fructose 6-phosphate (R00772, EC 5.3.1.8). Catalysed by mannose-6-phosphate isomerase: manA (LF82_1270).
(2) D-Mannose 6-phosphate <=> D-Mannose 1-phosphate (R01818, EC 5.4.2.8). Catalysed by phosphomannomutase: cpsG (LF82_0346).
(3) D-Mannose 1-phosphate => GDP-mannose. GTP + D-Mannose 1-phosphate <=> Diphosphate + GDP-mannose (R00885, EC 2.7.7.13). Catalysed by mannose-1-phosphate guanylyltransferase: cpsB (LF82_0345).

UDP-Gal biosynthesis, Gal => UDP-Gal (module M00554, complete in this genome)
(1) alpha-D-Galactose => alpha-D-Galactose 1-phosphate. ATP + alpha-D-Galactose <=> ADP + alpha-D-Galactose 1-phosphate (R01092, EC 2.7.1.6). Catalysed by galactokinase: galK (LF82_0794).
(2) alpha-D-Galactose 1-phosphate => UDP-alpha-D-galactose. UDP-glucose + alpha-D-Galactose 1-phosphate <=> D-Glucose 1-phosphate + UDP-alpha-D-galactose (R00955, EC 2.7.7.12). Catalysed by UDPglucose--hexose-1-phosphate uridylyltransferase: galT (LF82_0799).

GDP-L-Fuc biosynthesis, GDP-Man => GDP-L-Fuc (module M01016, complete in this genome)
(1) GDP-mannose => GDP-4-dehydro-6-deoxy-D-mannose. GDP-mannose <=> GDP-4-dehydro-6-deoxy-D-mannose + H2O (R00888, EC 4.2.1.47). Catalysed by GDPmannose 4,6-dehydratase: gmd (LF82_0900).
(2) GDP-4-dehydro-6-deoxy-D-mannose => GDP-L-fucose. GDP-L-fucose + NADP+ <=> GDP-4-dehydro-6-deoxy-D-mannose + NADPH + H+ (R05692, EC 1.1.1.271). Catalysed by GDP-L-fucose synthase: fcl (LF82_0626).

UDP-ManNAcA biosynthesis, UDP-GlcNAc => UDP-ManNAcA (module M01014, complete in this genome)
(1) UDP-N-acetyl-alpha-D-glucosamine <=> UDP-N-acetyl-D-mannosamine (R00420, EC 5.1.3.14). Catalysed by UDP-N-acetylglucosamine 2-epimerase (non-hydrolysing): rffE (LF82_1859).
(2) UDP-N-acetyl-D-mannosamine => UDP-N-acetyl-D-mannosaminouronate. UDP-N-acetyl-D-mannosamine + 2 NAD+ + H2O <=> UDP-N-acetyl-D-mannosaminouronate + 2 NADH + 2 H+ (R03317, EC 1.1.1.336). Catalysed by UDP-N-acetyl-D-mannosaminuronic acid dehydrogenase: rffD (LF82_1858).

GDP-DDmanHep biosynthesis, sedoheptulose-7P => GDP-DDmanHep (module M01028, partly present)
(1) Sedoheptulose 7-phosphate <=> D-glycero-alpha-D-manno-Heptose 7-phosphate (R09769, EC 5.3.1.28). Catalysed by D-sedoheptulose 7-phosphate isomerase: lpcA.
(2) D-glycero-alpha-D-manno-Heptose 7-phosphate => D-glycero-alpha-D-manno-Heptose 1,7-bisphosphate. Reaction R09770. No gene is listed for this step.
(3) D-glycero-alpha-D-manno-Heptose 1,7-bisphosphate => D-glycero-alpha-D-manno-Heptose 1-phosphate. D-glycero-alpha-D-manno-Heptose 1,7-bisphosphate + H2O <=> D-glycero-alpha-D-manno-Heptose 1-phosphate + Orthophosphate (R09771, EC 3.1.3.83). Catalysed by D-glycero-D-manno-heptose 1,7-bisphosphate phosphatase: gmhB.
(4) D-glycero-alpha-D-manno-Heptose 1-phosphate => GDP-D-glycero-alpha-D-manno-heptose. Reaction R09772. No gene is listed for this step.

Further reactions
* 1,6-Anhydro-N-acetyl-beta-muramate => N-Acetylmuramic acid 6-phosphate. ATP + 1,6-Anhydro-N-acetyl-beta-muramate + H2O <=> ADP + N-Acetylmuramic acid 6-phosphate (R12755, EC 2.7.1.170). Catalysed by anhydro-N-acetylmuramic acid kinase: anmK (LF82_0092).
* N-Acetyl-D-glucosamine => N-Acetyl-D-glucosamine 6-phosphate. ATP + N-Acetyl-D-glucosamine <=> ADP + N-Acetyl-D-glucosamine 6-phosphate (R01201, EC 2.7.1.59). Catalysed by N-acetylglucosamine kinase: nagK (LF82_1444).
* UDP-glucose <=> UDP-alpha-D-galactose (R00291, EC 5.1.3.2). Catalysed by UDP-glucose 4-epimerase: galE (LF82_0792).
* D-Glucose 1-phosphate => ADP-glucose. ATP + D-Glucose 1-phosphate <=> Diphosphate + ADP-glucose (R00948, EC 2.7.7.27). Catalysed by glucose-1-phosphate adenylyltransferase: glgC (LF82_0838).
* alpha-D-Glucose 6-phosphate <=> D-Fructose 6-phosphate (R13199, EC 5.3.1.9). Catalysed by glucose-6-phosphate isomerase: pgi (LF82_1629).
* D-Fructose => D-Fructose 6-phosphate. ATP + D-Fructose <=> ADP + D-Fructose 6-phosphate (R00760, EC 2.7.1.4). Catalysed by fructokinase: mak (LF82_1256), LF82_565.

Modules complete in this genome
* CMP-KDO biosynthesis, ribulose-5P => CMP-KDO (M00063)
* ADP-LDmanHep biosynthesis, sedoheptulose-7P => ADP-LDmanHep (M00064)
* UDP-Glc biosynthesis, Glc => UDP-Glc (M00549)
* Und-P-alpha-L-Ara4N biosynthesis, UDP-Glc => UDP-L-Ara4FN => Und-P-alpha-L-Ara4N (M00761)
* UDP-Gal biosynthesis, Gal => UDP-Gal (M00554)
* UDP-GlcNAc biosynthesis, prokaryotes, Fru-6P => UDP-GlcNAc (M00909)
* UDP-MurNAc biosynthesis, Fru-6P => UDP-MurNAc (M00995)
* GDP-L-Fuc biosynthesis, GDP-Man => GDP-L-Fuc (M01016)
* UDP-ManNAcA biosynthesis, UDP-GlcNAc => UDP-ManNAcA (M01014)
* dTDP-D-Fuc4NAc biosynthesis, Glc-1P => dTDP-D-Fuc4NAc (M01025)
* GDP-Man biosynthesis, Fru-6P => GDP-Man (M01000)
